KBase model GCF_001606025.1: Thiamine metabolism
Organism: Psychrobacter alimentarius
5 reactions and 4 genes.
The model file names no subsystems; reactions are grouped by the subsystem or pathway that their identifiers have in BiGG, VMH, KEGG or MetaCyc, so a group may be only a fragment of its pathway.

- ATP + Toxopyrimidine <-> ADP + H+ + 4-Amino-5-phosphomethyl-2-methylpyrimidine in the cytosol. ATP:4-amino-5-hydroxymethyl-2-methylpyrimidine 5-phosphotransferase (EC 2.7.1.49), encoded by A3K91_RS01030. KEGG R03471.
- ATP + H+ + 4-Amino-5-phosphomethyl-2-methylpyrimidine <-> ADP + 4-Amino-2-methyl-5-diphosphomethylpyrimidine in the cytosol. ATP:4-amino-2-methyl-5-phosphomethylpyrimidine phosphotransferase (EC 2.7.4.7), encoded by A3K91_RS01030. KEGG R04509.
- 4-Methyl-5--2-phosphoethyl-thiazole + 4-Amino-2-methyl-5-diphosphomethylpyrimidine <-> PPi + Thiamine phosphate in the cytosol. 2-methyl-4-amino-5-hydroxymethylpyrimidine-diphosphate:4-methyl-5-(2-phosphoethyl)-thiazole 2-methyl-4-aminopyridine-5-methenyltransferase (EC 2.5.1.3), encoded by A3K91_RS09590. KEGG R03223.
- ATP + H+ + Thiamine phosphate <-> ADP + TPP in the cytosol. ATP:thiamin-phosphate phosphotransferase (EC 2.7.4.16), encoded by thiL [A3K91_RS13255]. KEGG R00617.
- Pyruvate + H+ + Glyceraldehyde3-phosphate -> CO2 + 1-deoxy-D-xylulose5-phosphate in the cytosol. 1-Deoxy-D-xylulose-5-phosphate pyruvate-lyase (carboxylating) (EC 2.2.1.7), encoded by dxs [A3K91_RS01420]. KEGG R05636.

Genes: A3K91_RS09590, A3K91_RS01030, dxs, thiL